# Fructose and mannose metabolism - Salmonella enterica subsp. enterica serovar Typhimurium DT2
KEGG pathway senr00051
Organism: Salmonella enterica subsp. enterica serovar Typhimurium DT2 (Prokaryotes > Bacteria > Enterobacteria > Salmonella)
Projected from a reference pathway through KEGG orthologs, so not all of it need apply to this organism.
Class: Metabolism > Carbohydrate metabolism

GDP-Man biosynthesis, Fru-6P => GDP-Man (module M01000, complete in this genome):
1. D-Fructose 6-phosphate <=> D-Mannose 6-phosphate. D-Mannose 6-phosphate <=> D-Fructose 6-phosphate (R00772, EC 5.3.1.8). Catalysed by mannose-6-phosphate isomerase: manA (STMDT2_13951).
2. D-Mannose 6-phosphate <=> D-Mannose 1-phosphate (R01818, EC 5.4.2.8). Catalysed by phosphomannomutase: cpsG (STMDT2_20781), rfbK (STMDT2_20571).
3. D-Mannose 1-phosphate => GDP-mannose. GTP + D-Mannose 1-phosphate <=> Diphosphate + GDP-mannose (R00885, EC 2.7.7.13). Catalysed by mannose-1-phosphate guanylyltransferase: cpsB2 (STMDT2_20581), cpsB (STMDT2_20791).

GDP-L-Fuc biosynthesis, GDP-Man => GDP-L-Fuc (module M01016, complete in this genome):
1. GDP-mannose => GDP-4-dehydro-6-deoxy-D-mannose. GDP-mannose <=> GDP-4-dehydro-6-deoxy-D-mannose + H2O (R00888, EC 4.2.1.47). Catalysed by GDPmannose 4,6-dehydratase: gmd (STMDT2_20831).
2. GDP-4-dehydro-6-deoxy-D-mannose => GDP-L-fucose. GDP-L-fucose + NADP+ <=> GDP-4-dehydro-6-deoxy-D-mannose + NADPH + H+ (R05692, EC 1.1.1.271). Catalysed by GDP-L-fucose synthase: fcl (STMDT2_20821).

Further reactions:
* D-Fructose => D-Fructose 6-phosphate. ATP + D-Fructose <=> ADP + D-Fructose 6-phosphate (R00760, EC 2.7.1.4). Catalysed by fructokinase: yajF (STMDT2_03891).
* D-Fructose 6-phosphate => D-Fructose 1,6-bisphosphate. ATP + D-Fructose 6-phosphate <=> ADP + D-Fructose 1,6-bisphosphate (R00756, EC 2.7.1.11). Catalysed by 6-phosphofructokinase 1: pfkA (STMDT2_39251); 6-phosphofructokinase 2: pfkB (STMDT2_12591).
* D-Fructose 1,6-bisphosphate => D-Fructose 6-phosphate. D-Fructose 1,6-bisphosphate + H2O <=> D-Fructose 6-phosphate + Orthophosphate (R00762, EC 3.1.3.11). Catalysed by fructose-1,6-bisphosphatase II: glpX (STMDT2_39481); fructose-1,6-bisphosphatase I: fbp (STMDT2_42631).
* D-Fructose 1,6-bisphosphate <=> D-Glyceraldehyde 3-phosphate. D-Fructose 1,6-bisphosphate <=> Glycerone phosphate + D-Glyceraldehyde 3-phosphate (R01068, EC 4.1.2.13). Catalysed by fructose-bisphosphate aldolase, class II: fba (STMDT2_29641); fructose-bisphosphate aldolase, class I: fbaB (STMDT2_21151).
* D-Glyceraldehyde 3-phosphate <=> Glycerone phosphate (R01015, EC 5.3.1.1). Catalysed by triosephosphate isomerase (TIM): tpiA (STMDT2_39441).
* D-Fructose 1-phosphate <=> Glycerone phosphate + D-Glyceraldehyde (R02568, EC 4.1.2.13). Catalysed by fructose-bisphosphate aldolase, class II: fba; fructose-bisphosphate aldolase, class I: fbaB.
* D-Fructose 1-phosphate => D-Fructose 1,6-bisphosphate. ATP + D-Fructose 1-phosphate <=> ADP + D-Fructose 1,6-bisphosphate (R13203, EC 2.7.1.56). Catalysed by 1-phosphofructokinase: fruK (STMDT2_21821).
* D-Fructose => D-Fructose 1-phosphate. Protein N(pi)-phospho-L-histidine + D-Fructose <=> Protein histidine + D-Fructose 1-phosphate (R03232, EC 2.7.1.202). Catalysed by fructose PTS system EIIBC or EIIC component: fruA (STMDT2_21811), STMDT2_31481, STMDT2_37381.
* D-Mannose => D-Mannose 6-phosphate. Protein N(pi)-phospho-L-histidine + D-Mannose <=> Protein histidine + D-Mannose 6-phosphate (R02630, EC 2.7.1.191). Catalysed by mannose PTS system EIIA component: STMDT2_05681; mannose PTS system EIIAB component: gptB (STMDT2_17501); mannose PTS system EIIC component: manY (STMDT2_17511); mannose PTS system EIID component: manZ (STMDT2_17521).
* 2-(alpha-D-Mannosyl)-3-phosphoglycerate => 2-O-(alpha-D-Mannosyl)-D-glycerate. 2-(alpha-D-Mannosyl)-3-phosphoglycerate + H2O <=> 2-O-(alpha-D-Mannosyl)-D-glycerate + Orthophosphate (R05790, EC 3.1.3.70). Catalysed by mannosyl-3-phosphoglycerate phosphatase: mngB (STMDT2_19091).
* L-Rhamnose <=> L-Rhamnulose (R02437, EC 5.3.1.14). Catalysed by L-rhamnose isomerase: rhaA (STMDT2_39091).
* L-Rhamnulose => L-Rhamnulose 1-phosphate. ATP + L-Rhamnulose <=> ADP + L-Rhamnulose 1-phosphate (R03014, EC 2.7.1.5). Catalysed by rhamnulokinase: rhaB (STMDT2_39101).
* L-Rhamnulose 1-phosphate => (S)-Lactaldehyde + Glycerone phosphate. L-Rhamnulose 1-phosphate <=> Glycerone phosphate + (S)-Lactaldehyde (R02263, EC 4.1.2.19). Catalysed by rhamnulose-1-phosphate aldolase: rhaD (STMDT2_39081).
* L-Rhamnonate => 2-Dehydro-3-deoxy-L-rhamnonate. L-Rhamnonate <=> 2-Dehydro-3-deoxy-L-rhamnonate + H2O (R03774, EC 4.2.1.90). Catalysed by L-rhamnonate dehydratase: STMDT2_22601.
* 2-Dehydro-3-deoxy-L-rhamnonate => (S)-Lactaldehyde. 2-Dehydro-3-deoxy-L-rhamnonate <=> (S)-Lactaldehyde + Pyruvate (R02261, EC 4.1.2.53). Catalysed by 2-dehydro-3-deoxy-L-rhamnonate aldolase: STMDT2_22581.
* alpha-D-Glucose <=> D-Fructose (R00878, EC 5.3.1.5). Catalysed by xylose isomerase: xylA (STMDT2_35451).
* D-Sorbitol => Sorbitol 6-phosphate. Protein N(pi)-phospho-L-histidine + D-Sorbitol <=> Protein histidine + Sorbitol 6-phosphate (R05820, EC 2.7.1.198). Catalysed by glucitol/sorbitol PTS system EIIA component: STMDT2_26571, srlB (STMDT2_27351); glucitol/sorbitol PTS system EIIB component: STMDT2_26581, srlE (STMDT2_27341); glucitol/sorbitol PTS system EIIC component: srlA (STMDT2_27331), STMDT2_26561.
* Sorbitol 6-phosphate <=> D-Fructose 6-phosphate. Sorbitol 6-phosphate + NAD+ <=> D-Fructose 6-phosphate + NADH + H+ (R07133, EC 1.1.1.140). Catalysed by sorbitol-6-phosphate 2-dehydrogenase: gutD (STMDT2_27361).
* L-Fucose <=> L-Fuculose (R03163, EC 5.3.1.25, 5.3.1.3). Catalysed by L-fucose/D-arabinose isomerase: fucI (STMDT2_28771).
* L-Fuculose => L-Fuculose 1-phosphate. ATP + L-Fuculose <=> ADP + L-Fuculose 1-phosphate (R03241, EC 2.7.1.51). Catalysed by L-fuculokinase: fucK (STMDT2_28781).
* L-Fuculose 1-phosphate => (S)-Lactaldehyde + Glycerone phosphate. L-Fuculose 1-phosphate <=> Glycerone phosphate + (S)-Lactaldehyde (R02262, EC 4.1.2.17). Catalysed by L-fuculose-phosphate aldolase: fucA (STMDT2_28751).
* D-Mannitol 1-phosphate <=> D-Fructose 6-phosphate. D-Mannitol 1-phosphate + NAD+ <=> D-Fructose 6-phosphate + NADH + H+ (R00758, EC 1.1.1.17). Catalysed by mannitol-1-phosphate 5-dehydrogenase: mtlD (STMDT2_35701).
* D-Mannitol 1-phosphate <=> Mannitol. D-Mannitol 1-phosphate + H2O <=> Mannitol + Orthophosphate (R02167, EC 3.1.3.22). Catalysed by mannitol-1-/sugar-/sorbitol-6-phosphatase: STMDT2_23031; mannitol-1-/sugar-/sorbitol-6-/2-deoxyglucose-6-phosphatase: STMDT2_12551.
* Mannitol => D-Mannitol 1-phosphate. Protein N(pi)-phospho-L-histidine + Mannitol <=> Protein histidine + D-Mannitol 1-phosphate (R02704, EC 2.7.1.197). Catalysed by mannitol PTS system EIICBA or EIICB component: mtlA (STMDT2_35691).

Compounds on the reference map, across all species:
D-Fructose 6-phosphate; D-Fructose; GDP-mannose; Glycerone phosphate; D-Glyceraldehyde 3-phosphate; D-Mannose; (S)-Lactate; L-Sorbose; alpha-D-Glucose; D-Mannose 6-phosphate; GDP-L-fucose; D-Fructose 1,6-bisphosphate; Mannitol; (S)-Lactaldehyde; Mannan; L-Rhamnose; D-Glyceraldehyde; D-Mannose 1-phosphate; D-Mannitol 1-phosphate; beta-D-Fructose 2,6-bisphosphate; D-Sorbitol; L-Rhamnulose; GDP-D-mannuronate; L-Fucose; D-Fructose 1-phosphate; Sorbitol 6-phosphate; L-Fuculose 1-phosphate; L-Rhamnulose 1-phosphate; GDP-4-dehydro-6-deoxy-D-mannose; Fructan; D-Allose; L-Fuconate; L-Fuculose; (Alginate)n; L-Rhamnonate; L-Rhamnofuranose; 1,4-beta-D-Mannan; Sorbose 1-phosphate; D-Allose 6-phosphate; GDP-6-deoxy-D-talose; L-Fucose 1-phosphate; L-Rhamnono-1,4-lactone; GDP-6-deoxy-D-mannose; beta-D-Fructose 2-phosphate; 2-Dehydro-3-deoxy-L-fuconate; 2-Dehydro-3-deoxy-L-rhamnonate; (beta-D-Mannuronate)n; Oligouronide with 4-deoxy-alpha-L-erythro-hex-4-enopyranuronosyl group; ADP-mannose; 2-(alpha-D-Mannosyl)-3-phosphoglycerate; 2-O-(alpha-D-Mannosyl)-D-glycerate; L-Fucono-1,5-lactone; D-Allulose 6-phosphate; 2,4-Diketo-3-deoxy-L-fuconate; beta-L-Fucopyranose

Modules complete in this genome:
* GDP-L-Fuc biosynthesis, GDP-Man => GDP-L-Fuc (M01016)
* GDP-Man biosynthesis, Fru-6P => GDP-Man (M01000)

Related pathways:
* Glycolysis / Gluconeogenesis; Galactose metabolism; Ascorbate and aldarate metabolism; Amino sugar and nucleotide sugar metabolism; Pyruvate metabolism
